A KEGG organism pathway
Organism: Streptococcus anginosus C1051 (Prokaryotes > Bacteria > Bacilli > Streptococcus)
Projected from a reference pathway through KEGG orthologs, so not all of it need apply to this organism.

## Reaction sequence 1
Step 1: 5-Phospho-alpha-D-ribose 1-diphosphate + L-Glutamine => 5-Phosphoribosylamine. 5-Phosphoribosylamine + Diphosphate + L-Glutamate <=> L-Glutamine + 5-Phospho-alpha-D-ribose 1-diphosphate + H2O (R01072, EC 2.4.2.14). Catalysed by amidophosphoribosyltransferase: purF (SAIN_0047).
Step 2: 5-Phosphoribosylamine => 5'-Phosphoribosylglycinamide. ATP + 5-Phosphoribosylamine + Glycine <=> ADP + Orthophosphate + 5'-Phosphoribosylglycinamide (R04144, EC 6.3.4.13). Catalysed by phosphoribosylamine---glycine ligase: purD (SAIN_0052).
Step 3: 5'-Phosphoribosylglycinamide => 5'-Phosphoribosyl-N-formylglycinamide. 10-Formyltetrahydrofolate + 5'-Phosphoribosylglycinamide <=> Tetrahydrofolate + 5'-Phosphoribosyl-N-formylglycinamide (R04325, EC 2.1.2.2). Catalysed by phosphoribosylglycinamide formyltransferase 1: purN (SAIN_0049).
Step 4: 5'-Phosphoribosyl-N-formylglycinamide => 2-(Formamido)-N1-(5'-phosphoribosyl)acetamidine. ATP + 5'-Phosphoribosyl-N-formylglycinamide + L-Glutamine + H2O <=> ADP + Orthophosphate + 2-(Formamido)-N1-(5'-phosphoribosyl)acetamidine + L-Glutamate (R04463, EC 6.3.5.3). Catalysed by phosphoribosylformylglycinamidine synthase: purL (SAIN_0046).
Step 5: 2-(Formamido)-N1-(5'-phosphoribosyl)acetamidine => Aminoimidazole ribotide. ATP + 2-(Formamido)-N1-(5'-phosphoribosyl)acetamidine <=> ADP + Orthophosphate + Aminoimidazole ribotide (R04208, EC 6.3.3.1). Catalysed by phosphoribosylformylglycinamidine cyclo-ligase: purM (SAIN_0048).
Step 6: Aminoimidazole ribotide => 5-Carboxyamino-1-(5-phospho-D-ribosyl)imidazole. ATP + Aminoimidazole ribotide + HCO3- <=> ADP + Orthophosphate + 5-Carboxyamino-1-(5-phospho-D-ribosyl)imidazole (R07404, EC 6.3.4.18). Catalysed by 5-(carboxyamino)imidazole ribonucleotide synthase: purK (SAIN_0055).
Step 7: 5-Carboxyamino-1-(5-phospho-D-ribosyl)imidazole <=> 1-(5-Phospho-D-ribosyl)-5-amino-4-imidazolecarboxylate (R07405, EC 5.4.99.18). Catalysed by 5-(carboxyamino)imidazole ribonucleotide mutase: purE (SAIN_0054).
Step 8: 1-(5-Phospho-D-ribosyl)-5-amino-4-imidazolecarboxylate <=> 1-(5'-Phosphoribosyl)-5-amino-4-(N-succinocarboxamide)-imidazole. ATP + 1-(5-Phospho-D-ribosyl)-5-amino-4-imidazolecarboxylate + L-Aspartate <=> ADP + Orthophosphate + 1-(5'-Phosphoribosyl)-5-amino-4-(N-succinocarboxamide)-imidazole (R04591, EC 6.3.2.6). Catalysed by phosphoribosylaminoimidazole-succinocarboxamide synthase: purC (SAIN_0045).
Step 9: 1-(5'-Phosphoribosyl)-5-amino-4-(N-succinocarboxamide)-imidazole <=> 1-(5'-Phosphoribosyl)-5-amino-4-imidazolecarboxamide. 1-(5'-Phosphoribosyl)-5-amino-4-(N-succinocarboxamide)-imidazole <=> Fumarate + 1-(5'-Phosphoribosyl)-5-amino-4-imidazolecarboxamide (R04559, EC 4.3.2.2). Catalysed by adenylosuccinate lyase: purB (SAIN_0059).
Step 10: 1-(5'-Phosphoribosyl)-5-amino-4-imidazolecarboxamide => 1-(5'-Phosphoribosyl)-5-formamido-4-imidazolecarboxamide. 10-Formyltetrahydrofolate + 1-(5'-Phosphoribosyl)-5-amino-4-imidazolecarboxamide <=> Tetrahydrofolate + 1-(5'-Phosphoribosyl)-5-formamido-4-imidazolecarboxamide (R04560, EC 2.1.2.3). Catalysed by phosphoribosylaminoimidazolecarboxamide formyltransferase / IMP cyclohydrolase: purH (SAIN_0050).
Step 11: 1-(5'-Phosphoribosyl)-5-formamido-4-imidazolecarboxamide <=> IMP. IMP + H2O <=> 1-(5'-Phosphoribosyl)-5-formamido-4-imidazolecarboxamide (R01127, EC 3.5.4.10). Catalysed by phosphoribosylaminoimidazolecarboxamide formyltransferase / IMP cyclohydrolase: purH.

## Reaction sequence 2
Step 1: IMP => Xanthosine 5'-phosphate. IMP + NAD+ + H2O <=> Xanthosine 5'-phosphate + NADH + H+ (R01130, EC 1.1.1.205). Catalysed by IMP dehydrogenase: guaB (SAIN_1825).
Step 2: Xanthosine 5'-phosphate => GMP. ATP + Xanthosine 5'-phosphate + Ammonia <=> AMP + Diphosphate + GMP (R01230, EC 6.3.5.2). Catalysed by GMP synthase (glutamine-hydrolysing): guaA (SAIN_0941). Alternatively: ATP + Xanthosine 5'-phosphate + L-Glutamine + H2O <=> AMP + Diphosphate + GMP + L-Glutamate (R01231, EC 6.3.5.2). Catalysed by GMP synthase (glutamine-hydrolysing): guaA.
Step 3: GMP <=> GDP. ATP + GMP <=> ADP + GDP (R00332, EC 2.7.4.8). Catalysed by guanylate kinase: gmk (SAIN_0396).
Step 4: GDP <=> GTP. ATP + GDP <=> ADP + GTP (R00330, EC 2.7.4.6). Catalysed by nucleoside-diphosphate kinase: ndk (SAIN_0785).

## Reaction sequence 3
Step 1: IMP => N6-(1,2-Dicarboxyethyl)-AMP. GTP + IMP + L-Aspartate <=> GDP + Orthophosphate + N6-(1,2-Dicarboxyethyl)-AMP (R01135, EC 6.3.4.4). Catalysed by adenylosuccinate synthase: purA (SAIN_1656).
Step 2: N6-(1,2-Dicarboxyethyl)-AMP => AMP. N6-(1,2-Dicarboxyethyl)-AMP <=> Fumarate + AMP (R01083, EC 4.3.2.2). Catalysed by adenylosuccinate lyase: purB.
Step 3: AMP <=> ADP. ATP + AMP <=> 2 ADP (R00127, EC 2.7.4.3). Catalysed by adenylate kinase: adk (SAIN_1678).
Step 4: ADP <=> ATP. ATP + NDP <=> ADP + Nucleoside triphosphate (R00331, EC 2.7.4.6). Catalysed by nucleoside-diphosphate kinase: ndk.

## Reaction sequence 4
Step 1: ADP => dADP. dADP + Thioredoxin disulfide + H2O <=> Thioredoxin + ADP (R02017, EC 1.17.4.1). Catalysed by ribonucleoside-diphosphate reductase alpha chain: nrdE (SAIN_1254); ribonucleoside-diphosphate reductase beta chain: nrdF (SAIN_1255).
Step 2: dADP <=> dATP. ATP + dADP <=> ADP + dATP (R01137, EC 2.7.4.6). Catalysed by nucleoside-diphosphate kinase: ndk.
Step 3: New starting compound: GDP => dGDP. dGDP + Thioredoxin disulfide + H2O <=> GDP + Thioredoxin (R02019, EC 1.17.4.1). Catalysed by ribonucleoside-diphosphate reductase alpha chain: nrdE; ribonucleoside-diphosphate reductase beta chain: nrdF.
Step 4: dGDP <=> dGTP. ATP + dGDP <=> ADP + dGTP (R01857, EC 2.7.4.6). Catalysed by nucleoside-diphosphate kinase: ndk.
Step 5: New starting compound: CDP => dCDP. dCDP + Thioredoxin disulfide + H2O <=> Thioredoxin + CDP (R02024, EC 1.17.4.1). Catalysed by ribonucleoside-diphosphate reductase alpha chain: nrdE; ribonucleoside-diphosphate reductase beta chain: nrdF.
Step 6: dCDP => dCTP. ATP + dCDP <=> ADP + dCTP (R02326, EC 2.7.4.6). Catalysed by nucleoside-diphosphate kinase: ndk.
Step 7: New starting compound: UDP => dUDP. dUDP + Thioredoxin disulfide + H2O <=> Thioredoxin + UDP (R02018, EC 1.17.4.1). Catalysed by ribonucleoside-diphosphate reductase alpha chain: nrdE; ribonucleoside-diphosphate reductase beta chain: nrdF.
Step 8: dUDP => dUTP. ATP + dUDP <=> ADP + dUTP (R02331, EC 2.7.4.6). Catalysed by nucleoside-diphosphate kinase: ndk.

## Further reactions
Inosine <=> Hypoxanthine. Inosine + Orthophosphate <=> Hypoxanthine + alpha-D-Ribose 1-phosphate (R01863, EC 2.4.2.1). Catalysed by purine-nucleoside phosphorylase: punA (SAIN_1203); purine-nucleoside phosphorylase: deoD (SAIN_1202).
Guanosine <=> Guanine. Guanosine + Orthophosphate <=> Guanine + alpha-D-Ribose 1-phosphate (R02147, EC 2.4.2.1). Catalysed by purine-nucleoside phosphorylase: punA; purine-nucleoside phosphorylase: deoD.
D-Ribose 5-phosphate => 5-Phospho-alpha-D-ribose 1-diphosphate. ATP + D-Ribose 5-phosphate <=> AMP + 5-Phospho-alpha-D-ribose 1-diphosphate (R01049, EC 2.7.6.1). Catalysed by ribose-phosphate pyrophosphokinase: prs1 (SAIN_0040).
1-(5'-Phosphoribosyl)-5-amino-4-imidazolecarboxamide <=> 5-Amino-4-imidazolecarboxyamide. 1-(5'-Phosphoribosyl)-5-amino-4-imidazolecarboxamide + Diphosphate <=> 5-Amino-4-imidazolecarboxyamide + 5-Phospho-alpha-D-ribose 1-diphosphate (R04378, EC 2.4.2.7). Catalysed by adenine phosphoribosyltransferase: apt (SAIN_0647).
Hypoxanthine => IMP. IMP + Diphosphate <=> Hypoxanthine + 5-Phospho-alpha-D-ribose 1-diphosphate (R01132, EC 2.4.2.8). Catalysed by hypoxanthine phosphoribosyltransferase: hpt (SAIN_0013).
Adenine <=> Deoxyadenosine. Deoxyadenosine + Orthophosphate <=> Adenine + 2-Deoxy-D-ribose 1-phosphate (R02557, EC 2.4.2.1). Catalysed by purine-nucleoside phosphorylase: punA; purine-nucleoside phosphorylase: deoD.
dAMP <=> dADP. ATP + dAMP <=> ADP + dADP (R01547, EC 2.7.4.3). Catalysed by adenylate kinase: adk.
Deoxyinosine <=> Hypoxanthine. Deoxyinosine + Orthophosphate <=> Hypoxanthine + 2-Deoxy-D-ribose 1-phosphate (R02748, EC 2.4.2.1). Catalysed by purine-nucleoside phosphorylase: punA; purine-nucleoside phosphorylase: deoD.
AMP <=> Adenine. AMP + Diphosphate <=> Adenine + 5-Phospho-alpha-D-ribose 1-diphosphate (R00190, EC 2.4.2.7). Catalysed by adenine phosphoribosyltransferase: apt.
Adenosine <=> Adenine. Adenosine + Orthophosphate <=> Adenine + alpha-D-Ribose 1-phosphate (R01561, EC 2.4.2.1). Catalysed by purine-nucleoside phosphorylase: punA; purine-nucleoside phosphorylase: deoD.
Xanthine => Xanthosine 5'-phosphate. Xanthosine 5'-phosphate + Diphosphate <=> Xanthine + 5-Phospho-alpha-D-ribose 1-diphosphate (R02142, EC 2.4.2.22, 2.4.2.8). Catalysed by hypoxanthine phosphoribosyltransferase: hpt; xanthine phosphoribosyltransferase: xpt (SAIN_0929).
Xanthosine <=> Xanthine. Xanthosine + Orthophosphate <=> Xanthine + alpha-D-Ribose 1-phosphate (R02297, EC 2.4.2.1). Catalysed by purine-nucleoside phosphorylase: punA; purine-nucleoside phosphorylase: deoD.
Carbamoyl phosphate => HCO3- + Ammonia. ATP + Ammonia + HCO3- <=> ADP + Carbamoyl phosphate + H2O (R00150, EC 2.7.2.2). Catalysed by carbamate kinase: arcC (SAIN_0556).
P1,P4-Bis(5'-adenosyl)tetraphosphate => ADP. P1,P4-Bis(5'-adenosyl)tetraphosphate + H2O <=> 2 ADP (R00125, EC 3.6.1.41). Catalysed by bis(5'-nucleosyl)-tetraphosphatase (symmetrical): SAIN_1414.
ATP => dATP. ATP + Formate <=> dATP + CO2 + H2O (R11634, EC 1.1.98.6). Catalysed by ribonucleoside-triphosphate reductase (formate): nrdD (SAIN_1735).
GMP => IMP. IMP + Ammonia + NADP+ <=> GMP + NADPH + H+ (R01134, EC 1.7.1.7). Catalysed by GMP reductase: guaC (SAIN_0928).
Guanine => GMP. GMP + Diphosphate <=> Guanine + 5-Phospho-alpha-D-ribose 1-diphosphate (R01229, EC 2.4.2.22, 2.4.2.8). Catalysed by hypoxanthine phosphoribosyltransferase: hpt; xanthine phosphoribosyltransferase: xpt.
dGTP => dGMP. dGTP + H2O <=> dGMP + Diphosphate (R01855, EC 3.6.1.-). Catalysed by XTP/dITP diphosphohydrolase: SAIN_1344.
dGMP <=> dGDP. ATP + dGMP <=> ADP + dGDP (R02090, EC 2.7.4.8). Catalysed by guanylate kinase: gmk.
N6-Succino-2-amino-2'-deoxyadenylate => dZMP. N6-Succino-2-amino-2'-deoxyadenylate <=> dZMP + Fumarate (R12851, EC 4.3.2.2). Catalysed by adenylosuccinate lyase: purB.
dZMP => dZDP. dZMP + ATP <=> dZDP + ADP (R12852, EC 2.7.4.8). Catalysed by guanylate kinase: gmk.
dZDP => dZTP. dZDP + ATP <=> dZTP + ADP (R12853, EC 2.7.4.6). Catalysed by nucleoside-diphosphate kinase: ndk.
Deoxyguanosine <=> Guanine. Deoxyguanosine + Orthophosphate <=> Guanine + 2-Deoxy-D-ribose 1-phosphate (R01969, EC 2.4.2.1). Catalysed by purine-nucleoside phosphorylase: punA; purine-nucleoside phosphorylase: deoD.
GTP => Guanosine 3'-diphosphate 5'-triphosphate. ATP + GTP <=> AMP + Guanosine 3'-diphosphate 5'-triphosphate (R00429, EC 2.7.6.5). Catalysed by GTP diphosphokinase / guanosine-3',5'-bis(diphosphate) 3'-diphosphatase: relA (SAIN_0241); GTP pyrophosphokinase: SAIN_1106.
Guanosine 3',5'-bis(diphosphate) <=> GDP. Guanosine 3',5'-bis(diphosphate) + H2O <=> GDP + Diphosphate (R00336, EC 3.1.7.2). Catalysed by GTP diphosphokinase / guanosine-3',5'-bis(diphosphate) 3'-diphosphatase: relA.
GTP => dGTP. GTP + Formate <=> dGTP + CO2 + H2O (R11633, EC 1.1.98.6). Catalysed by ribonucleoside-triphosphate reductase (formate): nrdD.
IDP <=> ITP. ATP + IDP <=> ADP + ITP (R00722, EC 2.7.4.6). Catalysed by nucleoside-diphosphate kinase: ndk.
ITP => IMP. ITP + H2O <=> IMP + Diphosphate (R00720, EC 3.6.1.66). Catalysed by XTP/dITP diphosphohydrolase: SAIN_1344.
ADP-ribose => D-Ribose 5-phosphate. ADP-ribose + H2O <=> AMP + D-Ribose 5-phosphate (R01054, EC 3.6.1.13, 3.6.1.-). Catalysed by ADP-ribose diphosphatase: SAIN_0515.
alpha-D-Ribose 1-phosphate <=> D-Ribose 5-phosphate (R01057, EC 5.4.2.2). Catalysed by phosphoglucomutase: pgm (SAIN_1090), SAIN_1179.
XTP => Xanthosine 5'-phosphate. XTP + H2O <=> Xanthosine 5'-phosphate + Diphosphate (R02720, EC 3.6.1.66). Catalysed by XTP/dITP diphosphohydrolase: SAIN_1344.
dIDP <=> dITP. ATP + dIDP <=> ADP + dITP (R03530, EC 2.7.4.6). Catalysed by nucleoside-diphosphate kinase: ndk.
dITP => 2'-Deoxyinosine 5'-phosphate. dITP + H2O <=> 2'-Deoxyinosine 5'-phosphate + Diphosphate (R03531, EC 3.6.1.66). Catalysed by XTP/dITP diphosphohydrolase: SAIN_1344.

The pathway described above: Purine metabolism - Streptococcus anginosus C1051
KEGG pathway sang00230
Class: Metabolism > Nucleotide metabolism

## Modules complete in this genome
De novo purine biosynthesis, PRPP + glutamine => IMP (M00048)
Adenine ribonucleotide biosynthesis, IMP => ADP,ATP (M00049)
Guanine ribonucleotide biosynthesis, IMP => GDP,GTP (M00050)
Deoxyribonucleotide biosynthesis, ADP/GDP/CDP/UDP => dATP/dGTP/dCTP/dUTP (M00053)
PRPP biosynthesis, ribose-5P => PRPP (M00005)
